Energy Production and Conversion in an organism or community that the file does not name
Subsystem of SRR9206445.asm1 (Gibbons-Lab/2021_microbiome_course_data), a genome-scale metabolic model of an organism or community that the file does not name. It holds 8 reactions and 7 genes.
The model file names no subsystems; reactions are grouped by the subsystem or pathway that their identifiers have in BiGG, VMH, KEGG or MetaCyc, so a group may be only a fragment of its pathway.

- H+ + Pyruvate + Thiamine diphosphate -> CO2 + Hydroxy ethyl Thiamin diphosphate in the cytosol. Acetolactate synthase (EC 2.2.1.6), encoded by k141_36_15. MetaNetX MNXR95272.
- Flavin adenine dinucleotide reduced + Menaquinone 7 -> Flavin adenine dinucleotide oxidized + Menaquinol 7 in the cytosol. FADH2 dehydrogenase (menaquinone 7 as acceptor), encoded by k141_33_26.
- Isocitrate + Nicotinamide adenine dinucleotide phosphate <-> H+ + Nicotinamide adenine dinucleotide phosphate - reduced + Oxalosuccinate in the cytosol. Isocitrate:NADP+ oxidoreductase (decarboxylating), encoded by k141_83_35.
- H+ + Oxalosuccinate -> 2-Oxoglutarate + CO2 in the cytosol. Oxalosuccinate carboxy-lyase (2-oxoglutarate-forming), encoded by k141_83_35.
- ATP + Sedoheptulose 7-phosphate -> ADP + Sedoheptulose 1,7-bisphosphate + H+ in the cytosol. Phosphofructokinase (s7p), encoded by k141_83_43.
- H2O + Menaquinone 7 + Pyruvate -> Acetate + CO2 + Menaquinol 7 in the cytosol. Pyruvate:menaquinone oxidoreductase, encoded by k141_46_42.
- Acetate + ATP + Coenzyme A -> Acetyl-CoA + AMP + Diphosphate in the cytosol. Acetyl-CoA synthetase, encoded by k141_80_30.
- Flavin adenine dinucleotide oxidized + 2 H+ + Menaquinone 7 + Succinate -> Flavin adenine dinucleotide reduced + Fumarate + Menaquinol 7 in the cytosol. Succinate dehydrogenase dehydrogenase (menaquinone 8 as acceptor), encoded by k141_137_95.

Genes: k141_36_15, k141_80_30, k141_33_26, k141_83_35, k141_83_43, k141_46_42, k141_137_95